PHAs Metabolism in Dyadobacter fermentans DSM 18053
Subsystem of EMBL GEMs Dyadobacter fermentans DSM 18053, a genome-scale metabolic model of Dyadobacter fermentans DSM 18053. It holds 4 reactions and 1 gene.
The model file names no subsystems; reactions are grouped by the subsystem or pathway that their identifiers have in BiGG, VMH, KEGG or MetaCyc, so a group may be only a fragment of its pathway.

- (R)-3-Hydroxydecanoyl-[acyl-carrier protein] + CoA <-> Acyl carrier protein + (R)-Hydroxydecanoyl-CoA in the cytosol. 3 Hydroxyacyl ACPCoA Transacylase, no gene assigned.
- (R)-3-Hydroxytetradecanoyl-[acyl-carrier protein] + CoA <-> Acyl carrier protein + (R)-3-hydroxytetradecanoyl-coa in the cytosol. 3 Hydroxyacyl ACPCoA Transacylase, no gene assigned.
- 3-Oxotetradecanoyl-CoA + H+ + NADPH <-> NADP+ + (R)-3-hydroxytetradecanoyl-coa in the cytosol. 3R  3 Hydroxyacyl CoANADP oxidoreductase (EC 1.1.1.36), encoded by WP_015810389.1.
- 3-Oxodecanoyl-CoA + H+ + NADPH <-> NADP+ + (R)-Hydroxydecanoyl-CoA in the cytosol. 3R  3 Hydroxyacyl CoANADP oxidoreductase (EC 1.1.1.36), encoded by WP_015810389.1.